AGORA2 Actinobacillus pleuropneumoniae serovar 10 str D13039: Transport, periplasmatic (part 2 of 2)
Organism: Actinobacillus pleuropneumoniae serovar 10 str D13039
302 reactions.

- Hg2+ [extracellular space] <=> Hg2+ [periplasm]. Hg2+ diffusion extracellular to periplasm, no gene assigned.
- L-histidine [extracellular space] <=> L-histidine [periplasm]. L-histidine diffusion extracellular to periplasm, no gene assigned.
- H+ [periplasm] + L-histidine [periplasm] <=> H+ [cytosol] + L-histidine [cytosol]. L-histidine reversible transport via proton symport, periplasmatic, no gene assigned.
- Hypoxanthine [extracellular space] <=> Hypoxanthine [periplasm]. Hypoxanthine diffusion extracellular to periplasm, no gene assigned.
- Hypoxanthine [periplasm] <=> Hypoxanthine [cytosol]. Hypoxanthine Transport, periplasmatic, no gene assigned.
- H+ [extracellular space] <=> H+ [periplasm]. proton diffusion extracellular to periplasm, no gene assigned.
- L-isoleucine [extracellular space] <=> L-isoleucine [periplasm]. L-isoleucine diffusion extracellular to periplasm, no gene assigned.
- H+ [periplasm] + L-isoleucine [periplasm] <=> H+ [cytosol] + L-isoleucine [cytosol]. L-isoleucine reversible transport via proton symport, periplasmatic, no gene assigned.
- L-isoleucine [periplasm] + Sodium [periplasm] => L-isoleucine [cytosol] + Sodium [cytosol]. Transport of L-Isoleucine  via Sodium Symport, periplasmatic, no gene assigned.
- Inosine [extracellular space] <=> Inosine [periplasm]. Inosine diffusion extracellular to periplasm, no gene assigned.
- H+ [periplasm] + Inosine [periplasm] => H+ [cytosol] + Inosine [cytosol]. inosine transport in via proton symport, irreversible, periplasmatic, no gene assigned.
- potassium [extracellular space] <=> potassium [periplasm]. potassium diffusion extracellular to periplasm, no gene assigned.
- potassium [periplasm] <=> potassium [cytosol]. potassium transport via uniport reversible (facilitated diffusion), periplasmatic, no gene assigned.
- H+ [periplasm] + potassium [cytosol] => H+ [cytosol] + potassium [periplasm]. potassium proton antiporter irreversible, periplasmatic, no gene assigned.
- Lactulose [extracellular space] <=> Lactulose [periplasm]. Lactulose diffusion extracellular to periplasm, no gene assigned.
- H+ [periplasm] + Lactulose [periplasm] <=> H+ [cytosol] + Lactulose [cytosol]. Lactulose transport via proton symport, periplasmatic, no gene assigned.
- D-lactate [extracellular space] <=> D-lactate [periplasm]. D-lactate diffusion extracellular to periplasm, no gene assigned.
- H+ [periplasm] + D-lactate [periplasm] <=> H+ [cytosol] + D-lactate [cytosol]. D-Lactate Transport via Proton Symport, periplasmatic, no gene assigned.
- L-lactate [extracellular space] <=> L-lactate [periplasm]. L-lactate diffusion extracellular to periplasm, no gene assigned.
- H+ [periplasm] + L-lactate [periplasm] <=> H+ [cytosol] + L-lactate [cytosol]. L-Lactate Reversible Transport via Proton Symport, periplasmatic, no gene assigned.
- L-leucine [extracellular space] <=> L-leucine [periplasm]. L-leucine diffusion extracellular to periplasm, no gene assigned.
- H+ [periplasm] + L-leucine [periplasm] <=> H+ [cytosol] + L-leucine [cytosol]. L-leucine reversible transport via proton symport, periplasmatic, no gene assigned.
- L-leucine [periplasm] + Sodium [periplasm] => L-leucine [cytosol] + Sodium [cytosol]. Transport of L-Leucine via Sodium Symport, periplasmatic, no gene assigned.
- L-lysine [extracellular space] <=> L-lysine [periplasm]. L-lysine diffusion extracellular to periplasm, no gene assigned.
- H+ [periplasm] + L-lysine [cytosol] <=> H+ [cytosol] + L-lysine [periplasm]. L-lysine transport out via proton antiport reversible, periplasmatic, no gene assigned.
- Glycodeoxycholic Acid [extracellular space] <=> Glycodeoxycholic Acid [periplasm]. Glycodeoxycholic Acid diffusion extracellular to periplasm, no gene assigned.
- Maltohexaose [extracellular space] <=> Maltohexaose [periplasm]. Maltohexaose diffusion extracellular to periplasm, no gene assigned.
- ATP [cytosol] + H2O [cytosol] + Maltohexaose [periplasm] => ADP [cytosol] + H+ [cytosol] + Maltohexaose [cytosol] + phosphate [cytosol]. maltohexaose transport via ABC system, periplasmatic, no gene assigned.
- maltotriose [extracellular space] <=> maltotriose [periplasm]. maltotriose diffusion extracellular to periplasm, no gene assigned.
- ATP [cytosol] + H2O [cytosol] + maltotriose [periplasm] => ADP [cytosol] + H+ [cytosol] + maltotriose [cytosol] + phosphate [cytosol]. Maltotriose transport via ABC system, periplasmatic (EC 3.6.3), no gene assigned.
- Maltose [extracellular space] <=> Maltose [periplasm]. Maltose diffusion extracellular to periplasm, no gene assigned.
- ATP [cytosol] + H2O [cytosol] + Maltose [periplasm] => ADP [cytosol] + H+ [cytosol] + Maltose [cytosol] + phosphate [cytosol]. maltose transport via ABC system, periplasmatic (EC 3.6.3.19), no gene assigned.
- Maltose [periplasm] + Phosphoenolpyruvate [cytosol] => Maltose 6-phosphate [cytosol] + Pyruvate [cytosol]. maltose transport via PEP:Pyr PTS, periplasmatic, no gene assigned.
- L-malate [extracellular space] <=> L-malate [periplasm]. (S)-malate(2-) diffusion extracellular to periplasm, no gene assigned.
- L-malate [periplasm] + Sodium [periplasm] <=> L-malate [cytosol] + Sodium [cytosol]. na1[c]/malate symporter, periplasmatic, no gene assigned.
- H+ [periplasm] + L-malate [periplasm] <=> H+ [cytosol] + L-malate [cytosol]. L-malate reversible transport via proton symport, periplasmatic, no gene assigned.
- D-Mannose [extracellular space] <=> D-Mannose [periplasm]. D-Mannose diffusion extracellular to periplasm, no gene assigned.
- ATP [cytosol] + H2O [cytosol] + D-Mannose [periplasm] => ADP [cytosol] + H+ [cytosol] + D-Mannose [cytosol] + phosphate [cytosol]. mannose transport via ABC transporter, periplasmatic, no gene assigned.
- D-Mannose [periplasm] + Phosphoenolpyruvate [cytosol] => D-Mannose 6-phosphate [cytosol] + Pyruvate [cytosol]. D-mannose transport via PEP:Pyr PTS, periplasmatic, no gene assigned.
- methanol [extracellular space] <=> methanol [periplasm]. methanol diffusion extracellular to periplasm, no gene assigned.
- methanol [periplasm] <=> methanol [cytosol]. Methanol Diffusion, periplasmatic, no gene assigned.
- L-methionyl-L-alanine [extracellular space] <=> L-methionyl-L-alanine [periplasm]. L-methionyl-L-alanine diffusion extracellular to periplasm, no gene assigned.
- ATP [cytosol] + H2O [cytosol] + L-methionyl-L-alanine [periplasm] => ADP [cytosol] + H+ [cytosol] + L-methionyl-L-alanine [cytosol] + phosphate [cytosol]. L-methionyl-L-alanine transport via ABC system, periplasmatic, no gene assigned.
- L-methionine-R-sulfoxide [extracellular space] <=> L-methionine-R-sulfoxide [periplasm]. L-methionine-R-sulfoxide diffusion extracellular to periplasm, no gene assigned.
- ATP [cytosol] + H2O [cytosol] + L-methionine-R-sulfoxide [periplasm] => ADP [cytosol] + H+ [cytosol] + L-methionine-R-sulfoxide [cytosol] + phosphate [cytosol]. L-methionine R-oxide transport via ABC system, periplasmatic, no gene assigned.
- L-Methionine Sulfoxide [extracellular space] <=> L-Methionine Sulfoxide [periplasm]. L-Methionine Sulfoxide diffusion extracellular to periplasm, no gene assigned.
- ATP [cytosol] + H2O [cytosol] + L-Methionine Sulfoxide [periplasm] => ADP [cytosol] + H+ [cytosol] + L-Methionine Sulfoxide [cytosol] + phosphate [cytosol]. L-methionine S-oxide transport via ABC system, periplasmatic, no gene assigned.
- D-Methionine [extracellular space] <=> D-Methionine [periplasm]. D-Methionine diffusion extracellular to periplasm, no gene assigned.
- ATP [cytosol] + H2O [cytosol] + D-Methionine [periplasm] => ADP [cytosol] + H+ [cytosol] + D-Methionine [cytosol] + phosphate [cytosol]. D-methionine transport via ABC system, periplasmatic, no gene assigned.
- L-methionine [extracellular space] <=> L-methionine [periplasm]. L-methionine diffusion extracellular to periplasm, no gene assigned.
- ATP [cytosol] + H2O [cytosol] + L-methionine [periplasm] => ADP [cytosol] + H+ [cytosol] + L-methionine [cytosol] + phosphate [cytosol]. L-methionine transport via ABC system, periplasmatic, no gene assigned.
- magnesium [extracellular space] <=> magnesium [periplasm]. magnesium diffusion extracellular to periplasm, no gene assigned.
- ATP [cytosol] + H2O [cytosol] + magnesium [periplasm] => ADP [cytosol] + H+ [cytosol] + magnesium [cytosol] + phosphate [cytosol]. magnesium transport via ABC system, periplasmatic, no gene assigned.
- magnesium [cytosol] <=> magnesium [periplasm]. magnesium transport in/out via permease (no H+), periplasmatic, no gene assigned.
- Menaquinone 8 [cytosol] <=> Menaquinone 8 [periplasm]. Menaquinone Secretion/ Uptake (Menaquinone 8), periplasmatic, no gene assigned.
- Menaquinone 8 [extracellular space] <=> Menaquinone 8 [periplasm]. Menaquinone 8 diffusion extracellular to periplasm, no gene assigned.
- Mn2+ [extracellular space] <=> Mn2+ [periplasm]. Mn2+ diffusion extracellular to periplasm, no gene assigned.
- ATP [cytosol] + H2O [cytosol] + Mn2+ [periplasm] => ADP [cytosol] + H+ [cytosol] + Mn2+ [cytosol] + phosphate [cytosol]. manganese transport via ABC system, periplasmatic, no gene assigned.
- D-Mannitol [extracellular space] <=> D-Mannitol [periplasm]. D-Mannitol diffusion extracellular to periplasm, no gene assigned.
- D-Mannitol [periplasm] + Phosphoenolpyruvate [cytosol] => D-Mannitol 1-phosphate [cytosol] + Pyruvate [cytosol]. mannitol transport via PEP:Pyr PTS, periplasmatic, no gene assigned.
- Sodium [extracellular space] <=> Sodium [periplasm]. Sodium diffusion extracellular to periplasm, no gene assigned.
- Nicotinate [extracellular space] <=> Nicotinate [periplasm]. Nicotinate diffusion extracellular to periplasm, no gene assigned.
- H+ [periplasm] + Sodium [cytosol] => H+ [cytosol] + Sodium [periplasm]. sodium transport out via proton antiport, periplasmatic, no gene assigned.
- Nicotinamide [extracellular space] <=> Nicotinamide [periplasm]. Nicotinamide diffusion extracellular to periplasm, no gene assigned.
- ATP [cytosol] + H2O [cytosol] + Nicotinamide [periplasm] => ADP [cytosol] + H+ [cytosol] + Nicotinamide [cytosol] + phosphate [cytosol]. Nicotinamide transport via ABC system, periplasmatic, no gene assigned.
- Nitrosochloramphenicol [extracellular space] <=> Nitrosochloramphenicol [periplasm]. Nitrosochloramphenicol diffusion extracellular to periplasm, no gene assigned.
- Nitrosochloramphenicol [periplasm] <=> Nitrosochloramphenicol [cytosol]. Nitrosochloramphenicol transport, reversible, hypothetical reaction, periplasmatic, no gene assigned.
- Ammonium [periplasm] <=> Ammonium [cytosol]. Transport of Ammonium ion, periplasmatic, no gene assigned.
- Ammonium [extracellular space] <=> Ammonium [periplasm]. Ammonium diffusion extracellular to periplasm, no gene assigned.
- NMN [extracellular space] <=> NMN [periplasm]. NMN diffusion extracellular to periplasm, no gene assigned.
- NMN [periplasm] => NMN [cytosol]. NMN permease, periplasmatic, no gene assigned.
- Nitrite [extracellular space] <=> Nitrite [periplasm]. Nitrite diffusion extracellular to periplasm, no gene assigned.
- Nitrate [extracellular space] <=> Nitrate [periplasm]. Nitrate diffusion extracellular to periplasm, no gene assigned.
- Nitrazepam, Benzalin, Neozepam [extracellular space] <=> Nitrazepam, Benzalin, Neozepam [periplasm]. Nitrazepam, Benzalin, Neozepam diffusion extracellular to periplasm, no gene assigned.
- Nitrazepam, Benzalin, Neozepam [periplasm] <=> Nitrazepam, Benzalin, Neozepam [cytosol]. Nitrazepam transport, reversible, hypothetical reaction, periplasmatic, no gene assigned.
- O2 [periplasm] => O2 [cytosol]. O2 transport in via diffusion, periplasmatic, no gene assigned.
- O2 [extracellular space] <=> O2 [periplasm]. O2 diffusion extracellular to periplasm, no gene assigned.
- octadecanoate (n-C18:0) [extracellular space] <=> octadecanoate (n-C18:0) [periplasm]. octadecanoate (n-C18:0) diffusion extracellular to periplasm, no gene assigned.
- H+ [periplasm] + octadecanoate (n-C18:0) [periplasm] => H+ [cytosol] + octadecanoate (n-C18:0) [cytosol]. Octadecanoate transport via proton symport, periplasmatic, no gene assigned.
- Lead [extracellular space] <=> Lead [periplasm]. Lead diffusion extracellular to periplasm, no gene assigned.
- ATP [cytosol] + H2O [cytosol] + Lead [cytosol] => ADP [cytosol] + H+ [cytosol] + Lead [periplasm] + phosphate [cytosol]. Lead (Pb+2) ABC transporter, periplasmatic, no gene assigned.
- p-Cresol [extracellular space] <=> p-Cresol [periplasm]. p-Cresol diffusion extracellular to periplasm, no gene assigned.
- H+ [periplasm] + p-Cresol [periplasm] <=> H+ [cytosol] + p-Cresol [cytosol]. p-cresol transport via proton symport, periplasmatic, no gene assigned.
- Protoheme [extracellular space] <=> Protoheme [periplasm]. Protoheme diffusion extracellular to periplasm, no gene assigned.
- ATP [cytosol] + H2O [cytosol] + Protoheme [periplasm] => ADP [cytosol] + H+ [cytosol] + Protoheme [cytosol] + phosphate [cytosol]. Heme transport via ABC system, periplasmatic, no gene assigned.
- L-phenylalanine [extracellular space] <=> L-phenylalanine [periplasm]. L-phenylalanine diffusion extracellular to periplasm, no gene assigned.
- H+ [periplasm] + L-phenylalanine [periplasm] <=> H+ [cytosol] + L-phenylalanine [cytosol]. L-phenylalanine reversible transport via proton symport, periplasmatic, no gene assigned.
- Pimelate [extracellular space] <=> Pimelate [periplasm]. Pimelate diffusion extracellular to periplasm, no gene assigned.
- Pimelate [periplasm] <=> Pimelate [cytosol]. pimelate transport via diffusion, reversible, periplasmatic, no gene assigned.
- ATP [cytosol] + H2O [cytosol] + phosphate [periplasm] => ADP [cytosol] + H+ [cytosol] + 2 phosphate [cytosol]. phosphate transport via ABC system, periplasmatic, no gene assigned.
- H+ [periplasm] + phosphate [periplasm] <=> H+ [cytosol] + phosphate [cytosol]. Transport of Orthophosphate, periplasmatic, no gene assigned.
- phosphate [extracellular space] <=> phosphate [periplasm]. hydrogenphosphate diffusion extracellular to periplasm, no gene assigned.
- (R)-Pantothenate [extracellular space] <=> (R)-Pantothenate [periplasm]. (R)-Pantothenate diffusion extracellular to periplasm, no gene assigned.
- Sodium [periplasm] + (R)-Pantothenate [periplasm] => Sodium [cytosol] + (R)-Pantothenate [cytosol]. Pantothenate sodium symporter, periplasmatic, no gene assigned.
- Diphosphate [cytosol] => Diphosphate [periplasm]. Diphosphate exporter, periplasmatic, no gene assigned.
- Diphosphate [extracellular space] <=> Diphosphate [periplasm]. Diphosphate diffusion extracellular to periplasm, no gene assigned.
- Phenylpropanoate [extracellular space] <=> Phenylpropanoate [periplasm]. Phenylpropanoate diffusion extracellular to periplasm, no gene assigned.
- H+ [periplasm] + Phenylpropanoate [periplasm] <=> H+ [cytosol] + Phenylpropanoate [cytosol]. 3-phenylpropionate transport via proton symport, reversible, periplasmatic, no gene assigned.
- L-proline [extracellular space] <=> L-proline [periplasm]. L-proline diffusion extracellular to periplasm, no gene assigned.
- Sodium [periplasm] + L-proline [periplasm] <=> Sodium [cytosol] + L-proline [cytosol]. proline transporter, periplasmatic, no gene assigned.
- Putrescine [extracellular space] <=> Putrescine [periplasm]. Putrescine diffusion extracellular to periplasm, no gene assigned.
- ATP [cytosol] + H2O [cytosol] + Putrescine [periplasm] => ADP [cytosol] + H+ [cytosol] + phosphate [cytosol] + Putrescine [cytosol]. Putrescine-ABC transport, periplasmatic (EC 3.6.3.31), no gene assigned.
- D-ribose [extracellular space] <=> D-ribose [periplasm]. D-ribose diffusion extracellular to periplasm, no gene assigned.
- ATP [cytosol] + H2O [cytosol] + D-ribose [periplasm] => ADP [cytosol] + H+ [cytosol] + phosphate [cytosol] + D-ribose [cytosol]. D-ribose transport via ABC system, periplasmatic (EC 3.6.3.17), no gene assigned.
- ATP [cytosol] + H2O [cytosol] + D-ribose [cytosol] => ADP [cytosol] + H+ [cytosol] + phosphate [cytosol] + D-ribose [periplasm]. D-ribose transport out via ABC system, periplasmatic, no gene assigned.
- Salicin [extracellular space] <=> Salicin [periplasm]. Salicin diffusion extracellular to periplasm, no gene assigned.
- Phosphoenolpyruvate [cytosol] + Salicin [periplasm] => Pyruvate [cytosol] + Salicin 6-phosphate [cytosol]. salicin transport via PEP:Pyr PTS, periplasmatic, no gene assigned.
- D-glucitol [extracellular space] <=> D-glucitol [periplasm]. D-glucitol diffusion extracellular to periplasm, no gene assigned.
- Phosphoenolpyruvate [cytosol] + D-glucitol [periplasm] => Pyruvate [cytosol] + D-Sorbitol 6-phosphate [cytosol]. D sorbitol transport via PEPPyr PTS, periplasmatic, no gene assigned.
- L-serine [extracellular space] <=> L-serine [periplasm]. L-serine diffusion extracellular to periplasm, no gene assigned.
- H+ [periplasm] + L-serine [periplasm] => H+ [cytosol] + L-serine [cytosol]. Major Facilitator (Mfs) Tcdb:2.A.18.8.1, periplasmatic, no gene assigned.
- L-serine [periplasm] <=> L-serine [cytosol]. Major Facilitator (Mfs) Tcdb:2.A.1.44.1, periplasmatic, no gene assigned.
- Siroheme [extracellular space] <=> Siroheme [periplasm]. Siroheme diffusion extracellular to periplasm, no gene assigned.
- ATP [cytosol] + H2O [cytosol] + Siroheme [periplasm] => ADP [cytosol] + H+ [cytosol] + phosphate [cytosol] + Siroheme [cytosol]. Siroheme transport via ABC system, periplasmatic, no gene assigned.
- sulfate [extracellular space] <=> sulfate [periplasm]. sulfate diffusion extracellular to periplasm, no gene assigned.
- ATP [cytosol] + H2O [cytosol] + sulfate [periplasm] => ADP [cytosol] + H+ [cytosol] + phosphate [cytosol] + sulfate [cytosol]. sulfate transport via ABC system, periplasmatic (EC 3.6.3.25), no gene assigned.
- Spermidine [extracellular space] <=> Spermidine [periplasm]. Spermidine diffusion extracellular to periplasm, no gene assigned.
- ATP [cytosol] + H2O [cytosol] + Spermidine [periplasm] => ADP [cytosol] + H+ [cytosol] + phosphate [cytosol] + Spermidine [cytosol]. spermidine transport via ABC system, periplasmatic (EC 3.6.3.31), no gene assigned.
- Succinate [extracellular space] <=> Succinate [periplasm]. Succinate diffusion extracellular to periplasm, no gene assigned.
- H+ [periplasm] + Succinate [periplasm] <=> H+ [cytosol] + Succinate [cytosol]. succinate transport via proton symport, periplasmatic, no gene assigned.
- Sucrose [extracellular space] <=> Sucrose [periplasm]. Sucrose diffusion extracellular to periplasm, no gene assigned.
- Phosphoenolpyruvate [cytosol] + Sucrose [periplasm] => Pyruvate [cytosol] + Sucrose 6-phosphate [cytosol]. sucrose transport via PEP:Pyr PTS, periplasmatic, no gene assigned.
- Taurine [extracellular space] <=> Taurine [periplasm]. Taurine diffusion extracellular to periplasm, no gene assigned.
- taurocholate [extracellular space] <=> taurocholate [periplasm]. Taurocholate diffusion extracellular to periplasm, no gene assigned.
- taurochenodeoxycholate [extracellular space] <=> taurochenodeoxycholate [periplasm]. taurochenodeoxycholate diffusion extracellular to periplasm, no gene assigned.
- Taurodeoxycholic acid [extracellular space] <=> Taurodeoxycholic acid [periplasm]. Taurodeoxycholic acid diffusion extracellular to periplasm, no gene assigned.
- Thiamin [extracellular space] <=> Thiamin [periplasm]. Thiamin diffusion extracellular to periplasm, no gene assigned.
- ATP [cytosol] + H2O [cytosol] + Thiamin [periplasm] => ADP [cytosol] + H+ [cytosol] + phosphate [cytosol] + Thiamin [cytosol]. thiamine transport via ABC system, periplasmatic, no gene assigned.
- L-threonine [extracellular space] <=> L-threonine [periplasm]. L-threonine diffusion extracellular to periplasm, no gene assigned.
- H+ [periplasm] + L-threonine [periplasm] <=> H+ [cytosol] + L-threonine [cytosol]. L-threonine reversible transport via proton symport, periplasmatic, no gene assigned.
- Trimethylamine N-oxide [extracellular space] <=> Trimethylamine N-oxide [periplasm]. Trimethylamine N-oxide diffusion extracellular to periplasm, no gene assigned.
- trimethylamine [extracellular space] <=> trimethylamine [periplasm]. trimethylamine diffusion extracellular to periplasm, no gene assigned.
- Trehalose [extracellular space] <=> Trehalose [periplasm]. Trehalose diffusion extracellular to periplasm, no gene assigned.
- Phosphoenolpyruvate [cytosol] + Trehalose [periplasm] => Pyruvate [cytosol] + alpha,alpha-Trehalose 6-phosphate [cytosol]. trehalose transport via PEP:Pyr PTS, periplasmatic (EC 2.7.1.69), no gene assigned.
- L-tryptophan [extracellular space] <=> L-tryptophan [periplasm]. L-tryptophan diffusion extracellular to periplasm, no gene assigned.
- H+ [periplasm] + L-tryptophan [periplasm] <=> H+ [cytosol] + L-tryptophan [cytosol]. L-tryptophan reversible transport via proton symport, periplasmatic, no gene assigned.
- thiosulfate(2-) [extracellular space] <=> thiosulfate(2-) [periplasm]. thiosulfate(2-) diffusion extracellular to periplasm, no gene assigned.
- ATP [cytosol] + H2O [cytosol] + thiosulfate(2-) [periplasm] => ADP [cytosol] + H+ [cytosol] + phosphate [cytosol] + thiosulfate(2-) [cytosol]. thiosulfate transport via ABC system, periplasmatic (EC 3.6.3.25), no gene assigned.
- tetradecanoate (n-C14:0) [extracellular space] <=> tetradecanoate (n-C14:0) [periplasm]. tetradecanoate (n-C14:0) diffusion extracellular to periplasm, no gene assigned.
- H+ [periplasm] + tetradecanoate (n-C14:0) [periplasm] => H+ [cytosol] + tetradecanoate (n-C14:0) [cytosol]. Tetradecanoate transport via proton symport, periplasmatic, no gene assigned.
- L-tyrosine [extracellular space] <=> L-tyrosine [periplasm]. L-tyrosine diffusion extracellular to periplasm, no gene assigned.
- H+ [periplasm] + L-tyrosine [periplasm] <=> H+ [cytosol] + L-tyrosine [cytosol]. L-tyrosine reversible transport via proton symport, periplasmatic, no gene assigned.
- uracil [extracellular space] <=> uracil [periplasm]. uracil diffusion extracellular to periplasm, no gene assigned.
- H+ [periplasm] + uracil [periplasm] => H+ [cytosol] + uracil [cytosol]. uracil transport in via proton symport, periplasmatic, no gene assigned.
- Urea [extracellular space] <=> Urea [periplasm]. Urea diffusion extracellular to periplasm, no gene assigned.
- Urea [periplasm] <=> Urea [cytosol]. Urea Transport via Facilitate Diffusion, periplasmatic, no gene assigned.
- L-valine [extracellular space] <=> L-valine [periplasm]. L-valine diffusion extracellular to periplasm, no gene assigned.
- H+ [periplasm] + L-valine [periplasm] <=> H+ [cytosol] + L-valine [cytosol]. L-valine reversible transport via proton symport, periplasmatic, no gene assigned.
- Sodium [periplasm] + L-valine [periplasm] => Sodium [cytosol] + L-valine [cytosol]. L-Valine Transport in via Sodium Symport, periplasmatic, no gene assigned.
- Xanthine [extracellular space] <=> Xanthine [periplasm]. Xanthine diffusion extracellular to periplasm, no gene assigned.
- H+ [periplasm] + Xanthine [periplasm] => H+ [cytosol] + Xanthine [cytosol]. xanthine transport in via proton symport, periplasmatic, no gene assigned.
- aldehydo-D-xylose [extracellular space] <=> aldehydo-D-xylose [periplasm]. aldehydo-D-xylose diffusion extracellular to periplasm, no gene assigned.
- ATP [cytosol] + H2O [cytosol] + aldehydo-D-xylose [periplasm] => ADP [cytosol] + H+ [cytosol] + phosphate [cytosol] + aldehydo-D-xylose [cytosol]. D-xylose transport via ABC system, periplasmatic, no gene assigned.
- Zinc [extracellular space] <=> Zinc [periplasm]. Zinc diffusion extracellular to periplasm, no gene assigned.
- ATP [cytosol] + H2O [cytosol] + Zinc [periplasm] => ADP [cytosol] + H+ [cytosol] + phosphate [cytosol] + Zinc [cytosol]. zinc transport via ABC system, periplasmatic (EC 3.6.3.5), no gene assigned.